blankName (saracardoso/Metabolic_Models): Vitamin B6 metabolism
Organism: Homo sapiens
11 reactions and 8 genes.

reaction | equation | compartment | EC | gene rule | PMID
MAR04064 | H2O + pyridoxal-phosphate → Pi + pyridoxal | cytosol | 3.1.3.74 | SH3BP1 or ENSG00000100101 or PHOSPHO2 or KLHL23 or PDXP | 1322411, 14522954 Closed in the default model.
MAR04065 | ATP + pyridoxal → ADP + H+ + pyridoxal-phosphate | cytosol | 2.7.1.35 | PDXK | 6088736
MAR04071 | H2O2 + pyridoxal ⇌ O2 + pyridoxine | cytosol | 1.1.3.12, 1.4.3.5 | PNPO | 6088736, 9601034
MAR04066 | ATP + pyridoxine → ADP + H+ + pyridoxine-phosphate | cytosol | 2.7.1.35 | PDXK | 6088736
MAR04067 | O2 + pyridoxine-phosphate → H2O2 + pyridoxal-phosphate | cytosol | 1.4.3.5 | PNPO | 6088736, 9601034
MAR08725 | H2O + pyridoxine-phosphate → Pi + pyridoxine | cytosol | 3.1.3.74 | PHOSPHO2 or PDXP | - Closed in the default model.
MAR08102 | H2O + O2 + pyridoxal → 4-pyridoxate + H2O2 | cytosol | 1.2.3.1 | AOX1 | -
MAR04068 | ATP + pyridoxamine → ADP + H+ + pyridoxamine-phosphate | cytosol | 2.7.1.35 | PDXK | 6088736
MAR04069 | H2O + O2 + pyridoxamine-phosphate → H+ + H2O2 + NH3 + pyridoxal-phosphate | cytosol | 1.4.3.5 | PNPO | 6088736, 9601034
MAR08724 | H2O + pyridoxamine-phosphate → Pi + pyridoxamine | cytosol | 3.1.3.74 | PHOSPHO2 or PDXP | - Closed in the default model.
MAR04070 | H2O + O2 + pyridoxamine → H+ + H2O2 + NH3 + pyridoxal | cytosol | 1.4.3.5 | PNPO | 6088736, 9601034